Pyruvate metabolism in Salmonella enterica subsp enterica serovar Newport str CVM 35185
Subsystem of AGORA2 Salmonella enterica subsp enterica serovar Newport str CVM 35185, a genome-scale metabolic model of Salmonella enterica subsp enterica serovar Newport str CVM 35185, version 2.01. It holds 34 reactions and 64 genes.

- H2O + S-(2-Hydroxyacyl)glutathione <-> 2-Hydroxy carboxylate + Reduced glutathione in the cytosol. S-(2-Hydroxyacyl)glutathione hydrolase, encoded by WP_000286124.1.
- Reduced glutathione + methylglyoxal -> (R)-S-lactoylglutathionate(1-) in the cytosol. Lactoylglutathione Lyase (EC 4.4.1.5), encoded by SEEN185_RS30155 or WP_001237787.1.
- H2O + (R)-S-lactoylglutathionate(1-) -> Reduced glutathione + H+ + D-lactate in the cytosol. Hydroxyacylglutathione Hydrolase (EC 3.1.2.6), encoded by (SEEN185_RS29910 or WP_001052772.1) or WP_000286124.1.
- 2 Ferricytochrome c + D-lactate -> 2 Ferrocytochrome C + 2 H+ + Pyruvate in the cytosol. D-Lactate dehydrogenase irreversible (EC 1.1.2.4, 1.1.2.5), encoded by SEEN185_RS27365 or WP_000095230.1 or SEEN185_RS45050.
- 2-Oxobutanoate + H+ + Pyruvate -> (S)-2-Aceto-2-hydroxybutanoate + CO2 in the cytosol. 2-aceto-2-hydroxybutanoate synthase (EC 2.2.1.6), encoded by WP_000168439.1.
- Acetylenedicarboxylate + H2O + H+ <-> CO2 + Pyruvate in the cytosol. acetylenedicarboxylate carboxy-lyase (pyruvate-forming), encoded by WP_001173264.1.
- D-lactate + NAD+ <-> H+ + NADH + Pyruvate in the cytosol. D-Lactate Dehydrogenase (EC 1.1.1.28), encoded by (SEEN185_RS45050 or SEEN185_RS27365 or WP_000095230.1) or (SEEN185_RS27365 or WP_000095230.1 or SEEN185_RS45050).
- CoA + Pyruvate -> Acetyl-CoA + Formate in the cytosol. pyruvate formate lyase (EC 2.3.1.54), encoded by (SEEN185_RS42095 or SEEN185_RS32810 or SEEN185_RS29830 or SEEN185_RS43950) or (SEEN185_RS43945 or SEEN185_RS32800 or SEEN185_RS42090).
- Acetaldehyde + CoA + NAD+ <-> Acetyl-CoA + H+ + NADH in the cytosol. acetaldehyde dehydrogenase (acetylating) (EC 1.2.1.10), encoded by SEEN185_RS43670.
- Acetyl-CoA + Carboxybiotin-carboxyl-carrier protein -> Holocarboxylase (biotin covalent bound to Lys residue of apoC) + Malonyl-CoA in the cytosol. Acetyl-CoA:carbon-dioxide ligase (ADP-forming) (EC 6.4.1.2), encoded by SEEN185_RS43165 and SEEN185_RS37975.
- Acetyl-CoA + CO2 + Reduced ferredoxin <-> CoA + Oxidized ferredoxin + H+ + Pyruvate in the cytosol. Pyruvate-flavodoxin oxidoreductase (EC 1.2.7.-) (EC 1.2.7.1), encoded by SEEN185_RS45035.
- H2O + Pyruvate + Ubiquinone-8 -> Acetate + CO2 + Ubiquinol-8 in the cytosol. pyruvate oxidase (EC 1.2.2.2), encoded by SEEN185_RS41820.
- Acetate + ATP <-> Acetyl phosphate + ADP in the cytosol. acetate kinase (EC 2.7.2.1), encoded by (SEEN185_RS43015 or WP_000120657.1 or WP_000095689.1 or SEEN185_RS29835) or SEEN185_RS29835.
- Acetyl phosphate + H2O -> Acetate + H+ + phosphate in the cytosol. acylphosphatase (2) (EC 3.6.1.7), encoded by SEEN185_RS33155.
- Acetate + Diphosphate -> Acetyl phosphate + phosphate in the cytosol. Pyrophosphate:acetate phosphotransferase, encoded by WP_000855343.1 or SEEN185_RS36445 or SEEN185_RS39905 or WP_000428751.1.
- Acetyl-CoA + phosphate <-> Acetyl phosphate + CoA in the cytosol. phosphotransacetylase (EC 2.3.1.8), encoded by WP_000582925.1 or WP_000086692.1 or SEEN185_RS43020.
- H+ + Pyruvate -> Acetaldehyde + CO2 in the cytosol. pyruvate decarboxylase (EC 4.1.1.1), encoded by SEEN185_RS43365 or SEEN185_RS43365.
- H+ + O2 + phosphate + Pyruvate -> Acetyl phosphate + CO2 + Hydrogen peroxide in the cytosol. pyruvate oxidase (EC 1.2.3.3), encoded by WP_000815309.1.
- D-lactate + Ubiquinone-8 -> Pyruvate + Ubiquinol-8 in the cytosol. D-lactate dehydrogenase (EC 1.1.2.4), encoded by SEEN185_RS45050 or SEEN185_RS27365 or WP_000095230.1.
- (3S)-citramalyl-CoA(5-) <-> H2O + itaconyl-CoA(5-) in the cytosol. L-Citramalyl-CoA hydro-lyase, encoded by SEEN185_RS25925.
- Aminoacetaldehyde + H2O + NAD+ <-> Glycine + 2 H+ + NADH in the cytosol. aldehyde dehydrogenase (aminoacetaldehyde, nad[c]) (EC 1.2.1.3), encoded by WP_001097672.1 or WP_000153505.1 or WP_000183985.1 or SEEN185_RS29270.
- (R)-Acetoin <-> (S)-Acetoin in the cytosol. (R)-Acetoin racemase, encoded by WP_000816284.1 or SEEN185_RS44120 or SEEN185_RS35470.
- CO2 + NADH + Succinyl-CoA -> 2-Oxoglutarate + CoA + NAD+ in the cytosol. 2-Oxogluterate synthase (EC 1.2.4.2, 1.8.1.4, 2.3.1.61), encoded by SEEN185_RS41670 or SEEN185_RS41675 or WP_000972957.1.
- D-Glyceraldehyde + H+ + NADH <-> Glycerol + NAD+ in the cytosol. alcohol dehydrogenase (glycerol) (EC 1.1.1.1), encoded by WP_000152557.1 or SEEN185_RS36345 or WP_000864928.1 or SEEN185_RS45435.
- enol-Oxaloacetate <-> Acetylenedicarboxylate + H2O in the cytosol. 2-Hydroxyethylenedicarboxylate hydro-lyase, encoded by WP_001173264.1.
- H2O + (S)-lactaldehyde + NAD+ -> 2 H+ + L-lactate + NADH in the cytosol. Lactaldehyde Dehydrogenase (EC 1.2.1.22), encoded by SEEN185_RS34600 or SEEN185_RS44300.
- L-lactate -> Acetaldehyde + Formate in the cytosol. S lactate acetaldehyde lyase formate forming, encoded by SEEN185_RS32225.
- 2 Ferricytochrome c + L-lactate -> 2 Ferrocytochrome C + 2 H+ + Pyruvate in the cytosol. L-Lactate dehydrogenase, irreversible, encoded by SEEN185_RS31600.
- L-lactate + Ubiquinone-8 -> Pyruvate + Ubiquinol-8 in the cytosol. L-Lactate dehydrogenase (ubiquinone) (EC 1.1.2.3), encoded by SEEN185_RS31600.
- L-lactate + Menaquinone 8 -> Menaquinol 8 + Pyruvate in the cytosol. L-Lactate dehydrogenase (menaquinone) (EC 1.1.2.3), encoded by SEEN185_RS31600.
- glycolaldehyde + H+ + NADH <-> 1,2-Ethanediol + NAD+ in the cytosol. Lactaldehyde reductase (glycolaldehyde), encoded by WP_000013570.1 or SEEN185_RS33540 or WP_000009256.1.
- L-malate + NADP+ -> CO2 + NADPH + Pyruvate in the cytosol. Malic Enzyme (NADP) (EC 1.1.1.40), encoded by WP_000344299.1 or SEEN185_RS43630.
- Dihydroxyacetone phosphate -> methylglyoxal + phosphate in the cytosol. Methylglyoxal Synthase (EC 4.2.3.3), encoded by WP_000424187.1 or SEEN185_RS33120.
- CO2 + H2O + Phosphoenolpyruvate -> H+ + Oxaloacetate + phosphate in the cytosol. phosphoenolpyruvate carboxylase (EC 4.1.1.31), encoded by SEEN185_RS43925 or WP_001005548.1.